A KEGG organism pathway
Organism: Gluconobacter oxydans 621H (Prokaryotes > Bacteria > Alphaproteobacteria > Gluconobacter)
Genes are placed on KEGG's reference pathway by orthology. The organism may not use every step.

Interactions and regulation (reference wiring, genes placed by orthology)
- GOX0812 [ptsI] activates GOX0813 [ptsH] by phosphorylation.
- GOX0813 [ptsH] activates GOX0814 [manXa] by phosphorylation.
- GOX0814 [manXa] is linked to D-Mannose 6-phosphate (relation type not given).
- D-Mannose is linked to GOX0814 [manXa] (relation type not given).

Genes
- GOX0812: Phosphoenolpyruvate-protein phosphotransferase [K08483; EC 2.7.3.9]
- GOX0813: Phosphocarrier protein HPr [K02784]
- GOX0814: PTS system, IIA component [K02793; EC 2.7.1.191]

Compounds on the reference map, across all species
Pyruvate; D-Glucose; Ascorbate; Phosphoenolpyruvate; Sucrose; D-Glucose 6-phosphate; D-Fructose; D-Galactose; N-Acetyl-D-glucosamine; D-Mannose; Cellobiose; Maltose; Lactose; D-Mannose 6-phosphate; D-Glucosamine; D-Glucosamine 6-phosphate; N-Acetyl-D-glucosamine 6-phosphate; Mannitol; D-Mannitol 1-phosphate; alpha,alpha'-Trehalose 6-phosphate; Nitrogen; D-Sorbitol; alpha,alpha-Trehalose; D-Fructose 1-phosphate; Sorbitol 6-phosphate; D-Galactose 6-phosphate; N-Acetyl-D-galactosamine; Salicin; Sorbose; Chitobiose; Galactitol; D-Glucoside; D-Galactosamine; N-Acetylmuramate; Sorbose 1-phosphate; Maltose 6'-phosphate; 2-Amino-2-deoxy-D-gluconate; 6-Phospho-beta-D-glucosyl-(1,4)-D-glucose; Lactose 6'-phosphate; Arbutin; Arbutin 6-phosphate; Salicin 6-phosphate; Galactitol 1-phosphate; N-Acetyl-D-galactosamine 6-phosphate; D-Galactosamine 6-phosphate; 2-O-(alpha-D-Mannosyl)-D-glycerate; L-Ascorbate 6-phosphate; Fructoselysine; Fructoselysine 6-phosphate; Sucrose 6-phosphate; N-Acetylmuramic acid 6-phosphate; 2-O-(6-Phospho-alpha-mannosyl)-D-glycerate; D-Glucosaminate-6-phosphate; Glucoselysine; Glucoselysine-6-phosphate; N,N'-Diacetylchitobiose 6'-phosphate

This pathway is Phosphotransferase system (PTS) - Gluconobacter oxydans 621H.
KEGG pathway gox02060
Class: Environmental Information Processing > Membrane transport

The phosphoenolpyruvate (PEP)-dependent phosphotransferase system (PTS) is a major mechanism used by bacteria for uptake of carbohydrates, particularly hexoses, hexitols, and disaccharides, where the source of energy is from PEP. The PTS consists of two general components, enzyme I (EI) and histidine phosphocarrier protein (HPr), and of membrane-bound sugar specific permeases (enzymes II). Each enzyme II (EII) complex consists of one or two hydrophobic integral membrane domains (domains C and D) and two hydrophilic domains (domains A and B). EII complexes may exist as distinct proteins or as a single multidomain protein. The PTS catalyzes the uptake of carbohydrates and their conversion into their respective phosphoesters during transport. There are four successive phosphoryl transfers in the PTS. Initial autophosphorylation of EI, using PEP as a substrate, is followed by transfer of the phosphoryl group from EI to HPr. EIIA catalyzes the self-phosphoryl transfer from HPr after which the phosphoryl group is transferred to histidine or cysteine residues of EIIB. The sugar is transported through the membrane-bound EIIC and is phosphorylated by the appropriate sugar-specific EIIB.
